One subsystem of AGORA 1.03 Bifidobacterium bifidum PRL2010, a genome-scale metabolic model of Bifidobacterium bifidum PRL2010: 31 reactions and 19 genes.

- Acetyl-CoA + D-Glucosamine 1-phosphate => N-Acetyl-D-glucosamine 1-phosphate + CoA + H+ in the cytosol. glucosamine-1-phosphate N-acetyltransferase (EC 2.3.1.157, 2.3.1.4), encoded by 702459.6.peg.1178.
- ATP + Ammonium + Undecaprenyl-diphospho-N-acetylmuramoyl-(N-acetylglucosamine)-L-alanyl-D-glutamyl-L-lysyl-D-alanyl-D-alanine => ADP + H+ + phosphate + Undecaprenyl-diphospho-N-acetylmuramoyl-(N-acetylglucosamine)-L-alanyl-D-glutaminyl-L-lysyl-D-alanyl-D-alanine in the cytosol. glutamine synthetase (uaaAgld) (EC 6.3.1.2), encoded by 702459.6.peg.562 or 702459.6.peg.727.
- D-Glucosamine 1-phosphate <=> D-Glucosamine 6-phosphate in the cytosol. phosphoglucosamine mutase (EC 5.4.2.10), encoded by 702459.6.peg.467.
- dTDP-4-dehydro-6-deoxy-alpha-D-glucose(2-) => dTDP-4-dehydro-6-deoxy-L-mannose(2-) in the cytosol. DTDP-4-Dehydrorhamnose 3, 5-Epimerase (EC 5.1.3.13), encoded by 702459.6.peg.87.
- Myristoyllipoteichoic acid (n=24), linked, unsubstituted + 24 UDP-N-acetyl-alpha-D-glucosamine(2-) <=> 24 H+ + Myristoyllipoteichoic acid (n=24), linked, N-acetyl-D-glucosamine + 24 UDP in the cytosol. myristoyl-lipoteichoic acid synthesis (n=24), linked, N-acetylglucosamine substituted, encoded by 702459.6.peg.1459.
- Palmitoyllipoteichoic acid (n=24), linked, unsubstituted + 24 UDP-N-acetyl-alpha-D-glucosamine(2-) <=> 24 H+ + Palmitoyllipoteichoic acid (n=24), linked, N-acetyl-D-glucosamine + 24 UDP in the cytosol. palmitoyl-lipoteichoic acid synthesis (n=24), linked, N-acetylglucosamine substituted, encoded by 702459.6.peg.1459.
- Stearoyllipoteichoic acid (n=24), linked, unsubstituted + 24 UDP-N-acetyl-alpha-D-glucosamine(2-) <=> 24 H+ + Stearoyllipoteichoic acid (n=24), linked, N-acetyl-D-glucosamine + 24 UDP in the cytosol. stearoyl-lipoteichoic acid synthesis (n=24), linked, N-acetylglucosamine substituted, encoded by 702459.6.peg.1459.
- Anteisopentadecanoyllipoteichoic acid (n=24), linked, unsubstituted + 24 UDP-N-acetyl-alpha-D-glucosamine(2-) <=> Anteisopentadecanoyllipoteichoic acid (n=24), linked, N-acetyl-D-glucosamine + 24 H+ + 24 UDP in the cytosol. anteisopentadecanoyl-lipoteichoic acid synthesis (n=24), linked, N-acetylglucosamine substituted, encoded by 702459.6.peg.1459.
- Anteisoheptadecanoyllipoteichoic acid (n=24), linked, unsubstituted + 24 UDP-N-acetyl-alpha-D-glucosamine(2-) <=> Anteisoheptadecanoyllipoteichoic acid (n=24), linked, N-acetyl-D-glucosamine + 24 H+ + 24 UDP in the cytosol. anteisoheptadecanoyl-lipoteichoic acid synthesis (n=24), linked, N-acetylglucosamine substituted, encoded by 702459.6.peg.1459.
- Isotetradecanoyllipoteichoic acid (n=24), linked, unsubstituted + 24 UDP-N-acetyl-alpha-D-glucosamine(2-) <=> 24 H+ + Isotetradecanoyllipoteichoic acid (n=24), linked, N-acetyl-D-glucosamine + 24 UDP in the cytosol. isotetradecanoyl-lipoteichoic acid synthesis (n=24), linked, N-acetylglucosamine substituted, encoded by 702459.6.peg.1459.
- Isopentadecanoyllipoteichoic acid (n=24), linked, unsubstituted + 24 UDP-N-acetyl-alpha-D-glucosamine(2-) <=> 24 H+ + Isopentadecanoyllipoteichoic acid (n=24), linked, N-acetyl-D-glucosamine + 24 UDP in the cytosol. isopentadecanoyl-lipoteichoic acid synthesis (n=24), linked, N-acetylglucosamine substituted, encoded by 702459.6.peg.1459.
- Isohexadecanoyllipoteichoic acid (n=24), linked, unsubstituted + 24 UDP-N-acetyl-alpha-D-glucosamine(2-) <=> 24 H+ + Isohexadecanoyllipoteichoic acid (n=24), linked, N-acetyl-D-glucosamine + 24 UDP in the cytosol. isohexadecanoyl-lipoteichoic acid synthesis (n=24), linked, N-acetylglucosamine substituted, encoded by 702459.6.peg.1459.
- Isoheptadecanoyllipoteichoic acid (n=24), linked, unsubstituted + 24 UDP-N-acetyl-alpha-D-glucosamine(2-) <=> 24 H+ + Isoheptadecanoyllipoteichoic acid (n=24), linked, N-acetyl-D-glucosamine + 24 UDP in the cytosol. isoheptadecanoyl-lipoteichoic acid synthesis (n=24), linked, N-acetylglucosamine substituted, encoded by 702459.6.peg.1459.
- Peptidoglycan polymer (n-1 subunits) + Prenol-45n teichoic acid-alanine substituted <=> glycerol teichoic acid (n=45), linked, D-ala substituted + Undecaprenyl phosphate in the cytosol. Teichoic acid D-alanine substituted export, encoded by (702459.6.peg.90 or 702459.6.peg.744) and 702459.6.peg.743.
- UDP-N-acetyl-alpha-D-glucosamine(2-) + Undecaprenyl phosphate => UMP + Undecaprenyl diphospho N-acetyl-glucosamine in the cytosol. UDP-N-acetylglucosamine:undecaprenylphosphate N-acetylglucosamine -1-phosphate transferase, encoded by 702459.6.peg.1459.
- UDP-N-acetylmuramoyl-L-alanyl-gamma-D-glutamyl-L-lysyl-D-alanyl-D-alanine + Undecaprenyl phosphate => Undecaprenyl-diphospho-N-acetylmuramoyl-L-alanyl-gamma-D-glutamyl-L-lysyl-D-alanyl-D-alanine + UMP in the cytosol. phospho-N-acetylmuramoyl-pentapeptide-transferase (gamma-glutamate) (EC 2.7.8.13), encoded by 702459.6.peg.585.
- Undecaprenyl-diphospho-N-acetylmuramoyl-L-alanyl-gamma-D-glutamyl-L-lysyl-D-alanyl-D-alanine + UDP-N-acetyl-alpha-D-glucosamine(2-) => H+ + Undecaprenyl-diphospho-N-acetylmuramoyl-(N-acetylglucosamine)-L-alanyl-gamma-D-glutamyl-L-lysyl-D-alanyl-D-alanine + UDP in the cytosol. UDP-N-acetylglucosamine-N-acetylmuramyl-(pentapeptide)pyrophosphoryl-undecaprenol N-acetylglucosamine transferase (EC 2.4.1.227), encoded by 702459.6.peg.588.
- ATP + Ammonium + Undecaprenyl-diphospho-N-acetylmuramoyl-(N-acetylglucosamine)-L-alanyl-gamma-D-glutamyl-L-lysyl-D-alanyl-D-alanine => ADP + H+ + phosphate + Undecaprenyl-diphospho-N-acetylmuramoyl-(N-acetylglucosamine)-L-alanyl-D-isoglutaminyl-L-lysyl-D-alanyl-D-alanine in the cytosol. glutamine synthetase (uaaGgla) (EC 6.3.1.2, 6.3.5.-), encoded by 702459.6.peg.562 or 702459.6.peg.727.
- Undecaprenyl phosphate + UDP-N-acetylmuramoyl-L-alanyl-D-glutamyl-meso-2,6-diaminopimeloyl-D-alanyl-D-alanine => Undecaprenyl-diphospho-N-acetylmuramoyl-L-alanyl-D-glutamyl-meso-2,6-diaminopimeloyl-D-alanyl-D-alanine + UMP in the cytosol. phospho-N-acetylmuramoyl-pentapeptide-transferase (meso-2,6-diaminopimelate) (EC 2.7.8.13), encoded by 702459.6.peg.585.
- UDP-N-acetyl-alpha-D-glucosamine(2-) + Undecaprenyl-diphospho-N-acetylmuramoyl-L-alanyl-D-glutamyl-meso-2,6-diaminopimeloyl-D-alanyl-D-alanine => H+ + Undecaprenyl-diphospho-N-acetylmuramoyl-(N-acetylglucosamine)-L-ala-D-glu-meso-2,6-diaminopimeloyl-D-ala-D-ala + UDP in the cytosol. UDP-N-acetylglucosamine-N-acetylmuramyl-(pentapeptide)pyrophosphoryl-undecaprenol N-acetylglucosamine transferase (EC 2.4.1.227), encoded by 702459.6.peg.588.
- ATP + Ammonium + Undecaprenyl-diphospho-N-acetylmuramoyl-(N-acetylglucosamine)-L-ala-D-glu-meso-2,6-diaminopimeloyl-D-ala-D-ala => ADP + H+ + phosphate + Undecaprenyl-diphospho-N-acetylmuramoyl-(N-acetylglucosamine)-L-alanyl-D-glutaminyl-meso-2,6-diaminopimeloyl-D-alanyl-D-alanine in the cytosol. glutamine synthetase (uaagmda) (EC 6.3.1.2), encoded by 702459.6.peg.562 or 702459.6.peg.727.
- Peptidoglycan polymer (n-1 subunits) + H+ + Undecaprenyl-diphospho-N-acetylmuramoyl-(N-acetylglucosamine)-L-ala-D-glu-meso-2,6-diaminopimeloyl-D-ala-D-ala => Peptidoglycan polymer (n subunits) + CO2 + Undecaprenyl diphosphate in the cytosol. Peptidoglycan subunit synthesis, encoded by 702459.6.peg.1818 or 702459.6.peg.424.
- H2O + Undecaprenyl diphosphate => H+ + phosphate + Undecaprenyl phosphate in the cytosol. undecaprenyl-diphosphatase, encoded by 702459.6.peg.1070.
- Peptidoglycan polymer (n-1 subunits) + Prenol-45n teichoic acid-glucose substituted <=> glycerol teichoic acid (n=45), linked, glucose substituted + Undecaprenyl phosphate in the cytosol. Teichoic acid glucose substituted export, encoded by (702459.6.peg.90 or 702459.6.peg.744) and 702459.6.peg.743.
- Peptidoglycan polymer (n-1 subunits) + Prenol-45n teichoic acid <=> glycerol teichoic acid (n=45), linked, unsubstituted + Undecaprenyl phosphate in the cytosol. Teichoic acid unsubstituted export, encoded by (702459.6.peg.90 or 702459.6.peg.744) and 702459.6.peg.743.
- H+ + NADPH + UDP-N-acetyl-3-O-(1-carboxyvinyl)-D-glucosamine => NADP+ + UDP-N-acetylmuramate in the cytosol. UDP-N-acetylenolpyruvoylglucosamine reductase (EC 1.3.1.98), encoded by 702459.6.peg.1648.
- L-alanine + ATP + UDP-N-acetylmuramate => ADP + H+ + phosphate + UDP-N-acetylmuramoyl-L-alanine in the cytosol. UDP-N-acetylmuramoyl-L-alanine synthetase (EC 6.3.2.8), encoded by 702459.6.peg.589.
- ATP + D-Glutamate + UDP-N-acetylmuramoyl-L-alanine => ADP + H+ + phosphate + UDP-N-acetylmuramoyl-L-alanyl-D-glutamate in the cytosol. UDP-N-acetylmuramoyl-L-alanyl-D-glutamate synthetase (EC 6.3.2.9), encoded by 702459.6.peg.586.
- meso-2,6-Diaminoheptanedioate + ATP + UDP-N-acetylmuramoyl-L-alanyl-D-glutamate => ADP + H+ + phosphate + UDP-N-acetylmuramoyl-L-alanyl-D-gamma-glutamyl-meso-2,6-diaminopimelate in the cytosol. UDP-N-acetylmuramoyl-L-alanyl-D-glutamyl-meso-2,6-diaminopimelate synthetase (EC 6.3.2.13), encoded by 702459.6.peg.583.
- D-Alanyl-D-alanine + ATP + UDP-N-acetylmuramoyl-L-alanyl-D-gamma-glutamyl-meso-2,6-diaminopimelate => ADP + H+ + phosphate + UDP-N-acetylmuramoyl-L-alanyl-D-glutamyl-meso-2,6-diaminopimeloyl-D-alanyl-D-alanine in the cytosol. UDP-N-acetylmuramoyl-L-alanyl-D-glutamyl-meso-2,6-diaminopimeloyl-D-alanyl-D-alanine synthetase (EC 6.3.2.10), encoded by 702459.6.peg.584.
- Farnesyl diphosphate + 8 Isopentenyl diphosphate => 8 Diphosphate + Undecaprenyl diphosphate in the cytosol. Undecaprenyl diphosphate synthase (EC 2.5.1, 2.5.1.31, 2.5.1.), no gene assigned.

Genes: 702459.6.peg.1459, 702459.6.peg.1178, 702459.6.peg.562, 702459.6.peg.727, 702459.6.peg.585, 702459.6.peg.1818, 702459.6.peg.424, 702459.6.peg.467, 702459.6.peg.87, 702459.6.peg.90, 702459.6.peg.744, 702459.6.peg.743, 702459.6.peg.583, 702459.6.peg.588, 702459.6.peg.586, 702459.6.peg.589, 702459.6.peg.1648, 702459.6.peg.1070, 702459.6.peg.584

Subsystem: Cell wall biosynthesis